Riboflavin metabolism in Arabidopsis thaliana
Subsystem of AraGEM (desmondlun/MOST), a genome-scale metabolic model of Arabidopsis thaliana. It holds 9 reactions and 8 genes.

1. riboflavin biosynthesis protein, putative (R07281_c), EC 3.5.4.25
   D-Ribulose 5-phosphate -> 3,4-Dihydroxy-2-butanone 4-phosphate + Formate  (cytosol)
   Genes: RIBA2 or RIBA3

2. 6,7-Dimethyl-8-(1-D-ribityl)lumazine:6,7-dimethyl-8-(1-D-ribityl) (R04457_c)
   5-Amino-6-(1-D-ribitylamino)uracil + 3,4-Dihydroxy-2-butanone 4-phosphate -> 6,7-Dimethyl-8-(1-D-ribityl)lumazine + 2 H2O_c + Orthophosphate_c  (cytosol)
   Genes: COS1

3. lumazine-binding family protein (R00066_c), EC 2.5.1.9
   2 6,7-Dimethyl-8-(1-D-ribityl)lumazine -> Riboflavin_c + 5-Amino-6-(1-D-ribitylamino)uracil  (cytosol)
   Genes: AT2G20690

4. riboflavin kinase/FAD synthetase family protein (R00549_c), EC 2.7.1.26
   ATP_c + Riboflavin_c -> ADP_c + FMN  (cytosol)
   Genes: FMN/FHY

5. purple acid phosphatase, putative (R00548_c), EC 3.1.3.2
   FMN + H2O_c -> Riboflavin_c + Orthophosphate_c  (cytosol)
   Genes: PAP3

6. riboflavin biosynthesis protein, putative (R00425_c), EC 3.5.4.25
   GTP_c + 3 H2O_c -> Formate + 2,5-Diamino-6-hydroxy-4-(5'-phosphoribosylamino)pyrimidine + Pyrophosphate_c  (cytosol)
   Genes: RIBA2 or RIBA3

7. cytidine/deoxycytidylate deaminase family protein (R03459_c), EC 1.1.1.193
   2,5-Diamino-6-hydroxy-4-(5'-phosphoribosylamino)pyrimidine + H2O_c -> 5-Amino-6-(5'-phosphoribosylamino)uracil + NH3_c  (cytosol)
   Genes: PHS1 or PyrD

8. cytidine/deoxycytidylate deaminase family protein (R03458_c), EC 1.1.1.193
   5-Amino-6-(5'-phosphoribosylamino)uracil + NADPH + H+_c -> 5-Amino-6-(5'-phosphoribitylamino)uracil + NADP+  (cytosol)
   Genes: PHS1 or PyrD

9. NAD+ phosphohydrolase (R00103_c), EC 3.1.4.1, 3.6.1.9
   NAD+ + H2O_c -> AMP_c + Nicotinamide D-ribonucleotide  (cytosol)

Genes: AT2G20690, RIBA2, RIBA3, PAP3, FMN/FHY, PHS1, PyrD, COS1